One subsystem of 38289.55 (emmamglass/Bacterial_Pathogens_GENRE_Database), a genome-scale metabolic model of Corynebacterium jeikeium: 3 reactions and 3 genes.
The model file names no subsystems; reactions are grouped by the subsystem or pathway that their identifiers have in BiGG, VMH, KEGG or MetaCyc, so a group may be only a fragment of its pathway.
The model names genes by KEGG entries, such as bacc:BRDCF_p905. These are probably homologs, not this organism's own genes.

- UDP-2,3-bis(3-hydroxytetradecanoyl)glucosamine + Lipid X ⇌ Lipid A disaccharide + UDP in the cytosol. Udp-2,3-Bis(3-Hydroxytetradecanoyl)Glucosamine:2,3-Bis-(3-Hydroxytetradecanoyl)-Alpha-D-Glucosaminyl-1-Phosphate 2,3-Bis(3-Hydroxytetradecanoyl)-Glucosaminyltransferase (EC 2.4.1.182), encoded by bacc:BRDCF_p905.
- ATP + Lipid A disaccharide ⇌ Lipid IV(A) + ADP + H+ in the cytosol. Lipid-A 4'-Kinase (EC 2.7.1.130), encoded by net:Neut_2110.
- kdo2-lipid iva + Dodecanoyl-ACP ⇌ Lauroyl-KDO2-lipid IV(A) + ACP in the cytosol. LAUROYLACYLTRAN-RXN (EC 2.3.1.-, 2.3.1.241), encoded by puf:UFO1_4228.

Genes: bacc:BRDCF_p905, net:Neut_2110, puf:UFO1_4228

Subsystem: Lipopolysaccharide biosynthesis